Path2Models BMID000000140957: Lysine degradation
Organism: Saccharopolyspora erythraea (strain NRRL 23338)
13 reactions and 45 genes.
The model assigns no subsystems; reactions are grouped by the KEGG pathway of their KEGG reaction, so a group may be only a fragment of its pathway. Arrows are two-way because the pipeline did not curate directions.

1. (S)-3-Hydroxybutanoyl-CoA hydro-lyase (MNXR1863_i), EC 4.2.1.-, 4.2.1.116, 4.2.1.17, 4.2.1.55
   H2O + crotonoyl-CoA(4-) ⇌ (S)-3-hydroxybutanoyl-CoA(4-)  (intracellular)
   Genes: SACE_RS07140 or SACE_RS14960 or SACE_RS19355 or SACE_RS29795 or SACE_RS30570

2. (S)-3-Hydroxybutanoyl-CoA:NAD+ oxidoreductase (MNXR2899_i), EC 1.1.1.157, 1.1.1.211, 1.1.1.35
   H(+) + NADH(2-) + acetoacetyl-CoA(4-) ⇌ (S)-3-hydroxybutanoyl-CoA(4-) + NAD(+)  (intracellular)
   Genes: SACE_RS24375 or SACE_RS30570 or SACE_RS09315 or SACE_RS19440

3. N6-(L-1,3-Dicarboxypropyl)-L-lysine:NAD+ oxidoreductase (L-lysine-forming) (MNXR4761_i), EC 1.5.1.7
   H2O + L-saccharopine + NAD(+) ⇌ H(+) + NADH(2-) + 2-oxoglutarate + L-lysinium(1+)  (intracellular)
   Genes: SACE_RS07695 or MetaCyc_GD36_201561_MONOMER

4. N6-(L-1,3-Dicarboxypropyl)-L-lysine:NADP+ oxidoreductase (L-lysine-forming) (MNXR4762_i), EC 1.5.1.7, 1.5.1.8
   H2O + L-saccharopine + NADP(+) ⇌ H(+) + 2-oxoglutarate + NADPH + L-lysinium(1+)  (intracellular)
   Genes: SACE_RS07695

5. L-2-aminoadipate:2-oxoglutarate aminotransferase (MNXR30562_i), EC 2.6.1.39
   2-oxoglutarate + L-2-aminoadipate ⇌ 2-oxoadipate(2-) + L-glutamate  (intracellular)
   Genes: MetaCyc_GD36_206712_MONOMER

6. N6-(L-1,3-Dicarboxypropyl)-L-lysine:NAD+ oxidoreductase (MNXR32776_i), EC 1.5.1.9
   H2O + L-saccharopine + NAD(+) ⇌ H(+) + NADH(2-) + allysine zwitterion + L-glutamate  (intracellular)
   Genes: MetaCyc_GD36_201561_MONOMER

7. 4-Trimethylammoniobutanal:NAD+ 1-oxidoreductase (MNXR6959_i), EC 1.2.1.3, 1.2.1.47
   H2O + NAD(+) + 4-trimethylammoniobutanal ⇌ 2 H(+) + NADH(2-) + 4-(trimethylammonio)butanoate  (intracellular)
   Genes: SACE_RS06565 or exaC or exaC or SACE_RS18810 or SACE_RS28835 or SACE_RS30010 or SACE_RS31580 or SACE_RS31585

8. Butanoyl-CoA:(acceptor) 2,3-oxidoreductase (MNXR410_i), EC 1.3.1.44, 1.3.8.1, 1.3.99.2
   H(+) + NADH(2-) + crotonoyl-CoA(4-) ⇌ butanoyl-CoA + NAD(+)  (intracellular)
   Genes: SACE_RS13320 or SACE_RS13330 or SACE_RS13395 or SACE_RS13825 or SACE_RS15155 or SACE_RS17300 or SACE_RS20010 or SACE_RS24285 or SACE_RS24310 or SACE_RS25980 or SACE_RS26515 or SACE_RS27315 or SACE_RS35580

9. L-lysine carboxy-lyase (cadaverine-forming) (MNXR3346_i), EC 4.1.1.18
   H(+) + L-lysinium(1+) ⇌ CO(2) + cadaverine  (intracellular)
   Genes: MetaCyc_GD36_201009_MONOMER

10. Glutaryl-CoA:(acceptor) 2,3-oxidoreductase (decarboxylating) (MNXR58248_i), EC 1.3.8.6, 1.3.99.7
   CO(2) + crotonoyl-CoA(4-) + a reduced electron-transfer flavoprotein ⇌ Electron-transferring flavoprotein + glutaryl-CoA(5-)  (intracellular)
   Genes: SACE_RS09360 or SACE_RS26120

11. Glutaryl-CoA:dihydrolipoamide S-succinyltransferase (MNXR15077_i), EC 2.3.1.61
   dihydrolipoylprotein + glutaryl-CoA(5-) ⇌ CoA + [Dihydrolipoyllysine-residue succinyltransferase] S-glutaryldihydrolipoyllysine  (intracellular)
   Genes: sucB

12. Acetyl-CoA:acetyl-CoA C-acetyltransferase (MNXR341_i), EC 2.3.1.16, 2.3.1.9
   CoA + acetoacetyl-CoA(4-) ⇌ 2 acetyl-CoA(4-)  (intracellular)
   Genes: SACE_RS04380 or SACE_RS05810 or SACE_RS13285 or SACE_RS19465 or SACE_RS29945 or SACE_RS30575 or SACE_RS35260

13. R04313 (MNXR59624_i), EC 3.4.-.-
   2 H2O + Protein N6,N6,N6-trimethyl-L-lysine ⇌ N(6),N(6),N(6)-trimethyl-L-lysine + 2 protein polypeptide chain  (intracellular)
   Genes: SACE_RS07915 or SACE_RS28345 or SACE_RS30520

Genes: SACE_RS24375, SACE_RS30570, SACE_RS09315, SACE_RS19440, SACE_RS07140, SACE_RS14960, SACE_RS19355, SACE_RS29795, SACE_RS04380, SACE_RS05810, SACE_RS13285, SACE_RS19465, SACE_RS29945, SACE_RS30575, SACE_RS35260, SACE_RS07695, MetaCyc_GD36_201561_MONOMER, SACE_RS07915, SACE_RS28345, SACE_RS30520, SACE_RS09360, SACE_RS26120, SACE_RS06565, exaC, SACE_RS18810, SACE_RS28835, SACE_RS30010, SACE_RS31580, SACE_RS31585, sucB, SACE_RS13320, SACE_RS13330, SACE_RS13395, SACE_RS13825, SACE_RS15155, SACE_RS17300, SACE_RS20010, SACE_RS24285, SACE_RS24310, SACE_RS25980, SACE_RS26515, SACE_RS27315, SACE_RS35580, MetaCyc_GD36_201009_MONOMER, MetaCyc_GD36_206712_MONOMER